Reactions with no subsystem in an organism or community that the file does not name (part 81 of 106)
Subsystem of modelKMX_SOD (edkerk/pcSecYeastSpecies), a genome-scale metabolic model of an organism or community that the file does not name. It holds 17127 reactions and 738 genes.

15350. r_KLMA_50183_peptide_translation
   771 ATP + 1542 H2O + 771 GTP + 35 Val-tRNA(Val) + 23 Ile-tRNA(Ile) + 32 Leu-tRNA(Leu) + 14 Met-tRNA(Met) + 5 Cys-tRNA(Cys) + 5 His-tRNA(His) + 12 Tyr-tRNA(Tyr) + 30 Ala-tRNA(Ala) + 14 Asn-tRNA(Asn) + 14 Gln-tRNA(Gln) + 41 Gly-tRNA(Gly) + 28 Lys-tRNA(Lys) + 11 Phe-tRNA(Phe) + 9 Pro-tRNA(Pro) + 28 Ser-tRNA(Ser) + 24 Thr-tRNA(Thr) + 21 Asp-tRNA(Asp) + 15 s_0428 + 24 s_0748 -> 1542 H+ + 771 ADP + 1542 phosphate + 771 GDP + 35 tRNA(Val), cytoplasmic + 23 tRNA(Ile), cytoplasmic + 32 tRNA(Leu), cytoplasmic + 14 tRNA(Met), cytoplasmic + 5 tRNA(Cys), cytoplasmic + 5 tRNA(His), cytoplasmic + 12 tRNA(Tyr), cytoplasmic + 30 tRNA(Ala), cytoplasmic + 14 tRNA(Asn), cytoplasmic + 14 tRNA(Gln), cytoplasmic + 41 tRNA(Gly), cytoplasmic + 28 tRNA(Lys), cytoplasmic + 11 tRNA(Phe), cytoplasmic + 9 tRNA(Pro), cytoplasmic + 28 tRNA(Ser), cytoplasmic + 24 tRNA(Thr), cytoplasmic + 21 tRNA(Asp), cytoplasmic + KLMA 50183 peptide + 15 s_1583 + 24 s_1591  (cytoplasm)

15351. r_KLMA_50192_peptide_translation
   465 ATP + 930 H2O + 465 GTP + 17 Val-tRNA(Val) + 23 Ile-tRNA(Ile) + 26 Leu-tRNA(Leu) + 6 Trp-tRNA(Trp) + 5 Met-tRNA(Met) + 4 Cys-tRNA(Cys) + 5 His-tRNA(His) + 11 Tyr-tRNA(Tyr) + 12 Ala-tRNA(Ala) + 6 Asn-tRNA(Asn) + 7 Gln-tRNA(Gln) + 17 Gly-tRNA(Gly) + 13 Lys-tRNA(Lys) + 19 Phe-tRNA(Phe) + 7 Pro-tRNA(Pro) + 17 Ser-tRNA(Ser) + 8 Thr-tRNA(Thr) + 11 Asp-tRNA(Asp) + 10 s_0428 + 8 s_0748 -> 930 H+ + 465 ADP + 930 phosphate + 465 GDP + 17 tRNA(Val), cytoplasmic + 23 tRNA(Ile), cytoplasmic + 26 tRNA(Leu), cytoplasmic + 6 tRNA(Trp), cytoplasmic + 5 tRNA(Met), cytoplasmic + 4 tRNA(Cys), cytoplasmic + 5 tRNA(His), cytoplasmic + 11 tRNA(Tyr), cytoplasmic + 12 tRNA(Ala), cytoplasmic + 6 tRNA(Asn), cytoplasmic + 7 tRNA(Gln), cytoplasmic + 17 tRNA(Gly), cytoplasmic + 13 tRNA(Lys), cytoplasmic + 19 tRNA(Phe), cytoplasmic + 7 tRNA(Pro), cytoplasmic + 17 tRNA(Ser), cytoplasmic + 8 tRNA(Thr), cytoplasmic + 11 tRNA(Asp), cytoplasmic + KLMA 50192 peptide + 10 s_1583 + 8 s_1591  (cytoplasm)

15352. r_KLMA_50193_peptide_translation
   1109 ATP + 2218 H2O + 1109 GTP + 37 Val-tRNA(Val) + 30 Ile-tRNA(Ile) + 51 Leu-tRNA(Leu) + 5 Trp-tRNA(Trp) + 16 Met-tRNA(Met) + 6 Cys-tRNA(Cys) + 10 His-tRNA(His) + 25 Tyr-tRNA(Tyr) + 26 Ala-tRNA(Ala) + 22 Asn-tRNA(Asn) + 14 Gln-tRNA(Gln) + 29 Gly-tRNA(Gly) + 41 Lys-tRNA(Lys) + 23 Phe-tRNA(Phe) + 21 Pro-tRNA(Pro) + 46 Ser-tRNA(Ser) + 30 Thr-tRNA(Thr) + 39 Asp-tRNA(Asp) + 39 s_0428 + 44 s_0748 -> 2218 H+ + 1109 ADP + 2218 phosphate + 1109 GDP + 37 tRNA(Val), cytoplasmic + 30 tRNA(Ile), cytoplasmic + 51 tRNA(Leu), cytoplasmic + 5 tRNA(Trp), cytoplasmic + 16 tRNA(Met), cytoplasmic + 6 tRNA(Cys), cytoplasmic + 10 tRNA(His), cytoplasmic + 25 tRNA(Tyr), cytoplasmic + 26 tRNA(Ala), cytoplasmic + 22 tRNA(Asn), cytoplasmic + 14 tRNA(Gln), cytoplasmic + 29 tRNA(Gly), cytoplasmic + 41 tRNA(Lys), cytoplasmic + 23 tRNA(Phe), cytoplasmic + 21 tRNA(Pro), cytoplasmic + 46 tRNA(Ser), cytoplasmic + 30 tRNA(Thr), cytoplasmic + 39 tRNA(Asp), cytoplasmic + KLMA 50193 peptide + 39 s_1583 + 44 s_1591  (cytoplasm)

15353. r_KLMA_50195_peptide_translation
   479 ATP + 958 H2O + 479 GTP + 14 Val-tRNA(Val) + 17 Ile-tRNA(Ile) + 16 Leu-tRNA(Leu) + 3 Trp-tRNA(Trp) + 6 Met-tRNA(Met) + Cys-tRNA(Cys) + 7 His-tRNA(His) + 7 Tyr-tRNA(Tyr) + 12 Ala-tRNA(Ala) + 14 Asn-tRNA(Asn) + 9 Gln-tRNA(Gln) + 13 Gly-tRNA(Gly) + 24 Lys-tRNA(Lys) + 14 Phe-tRNA(Phe) + 11 Pro-tRNA(Pro) + 18 Ser-tRNA(Ser) + 19 Thr-tRNA(Thr) + 9 Asp-tRNA(Asp) + 14 s_0428 + 11 s_0748 -> 958 H+ + 479 ADP + 958 phosphate + 479 GDP + 14 tRNA(Val), cytoplasmic + 17 tRNA(Ile), cytoplasmic + 16 tRNA(Leu), cytoplasmic + 3 tRNA(Trp), cytoplasmic + 6 tRNA(Met), cytoplasmic + tRNA(Cys), cytoplasmic + 7 tRNA(His), cytoplasmic + 7 tRNA(Tyr), cytoplasmic + 12 tRNA(Ala), cytoplasmic + 14 tRNA(Asn), cytoplasmic + 9 tRNA(Gln), cytoplasmic + 13 tRNA(Gly), cytoplasmic + 24 tRNA(Lys), cytoplasmic + 14 tRNA(Phe), cytoplasmic + 11 tRNA(Pro), cytoplasmic + 18 tRNA(Ser), cytoplasmic + 19 tRNA(Thr), cytoplasmic + 9 tRNA(Asp), cytoplasmic + KLMA 50195 peptide + 14 s_1583 + 11 s_1591  (cytoplasm)

15354. r_KLMA_50197_peptide_translation
   3787 ATP + 7574 H2O + 3787 GTP + 93 Val-tRNA(Val) + 131 Ile-tRNA(Ile) + 174 Leu-tRNA(Leu) + 35 Trp-tRNA(Trp) + 63 Met-tRNA(Met) + 29 Cys-tRNA(Cys) + 37 His-tRNA(His) + 105 Tyr-tRNA(Tyr) + 135 Ala-tRNA(Ala) + 79 Asn-tRNA(Asn) + 83 Gln-tRNA(Gln) + 125 Gly-tRNA(Gly) + 84 Lys-tRNA(Lys) + 120 Phe-tRNA(Phe) + 87 Pro-tRNA(Pro) + 123 Ser-tRNA(Ser) + 94 Thr-tRNA(Thr) + 94 Asp-tRNA(Asp) + 109 s_0428 + 93 s_0748 -> 7574 H+ + 3787 ADP + 7574 phosphate + 3787 GDP + 93 tRNA(Val), cytoplasmic + 131 tRNA(Ile), cytoplasmic + 174 tRNA(Leu), cytoplasmic + 35 tRNA(Trp), cytoplasmic + 63 tRNA(Met), cytoplasmic + 29 tRNA(Cys), cytoplasmic + 37 tRNA(His), cytoplasmic + 105 tRNA(Tyr), cytoplasmic + 135 tRNA(Ala), cytoplasmic + 79 tRNA(Asn), cytoplasmic + 83 tRNA(Gln), cytoplasmic + 125 tRNA(Gly), cytoplasmic + 84 tRNA(Lys), cytoplasmic + 120 tRNA(Phe), cytoplasmic + 87 tRNA(Pro), cytoplasmic + 123 tRNA(Ser), cytoplasmic + 94 tRNA(Thr), cytoplasmic + 94 tRNA(Asp), cytoplasmic + KLMA 50197 peptide + 109 s_1583 + 93 s_1591  (cytoplasm)

15355. r_KLMA_50217_peptide_translation
   639 ATP + 1278 H2O + 639 GTP + 14 Val-tRNA(Val) + 21 Ile-tRNA(Ile) + 31 Leu-tRNA(Leu) + 2 Trp-tRNA(Trp) + 9 Met-tRNA(Met) + 4 Cys-tRNA(Cys) + 9 His-tRNA(His) + 12 Tyr-tRNA(Tyr) + 13 Ala-tRNA(Ala) + 15 Asn-tRNA(Asn) + 10 Gln-tRNA(Gln) + 24 Gly-tRNA(Gly) + 27 Lys-tRNA(Lys) + 15 Phe-tRNA(Phe) + 13 Pro-tRNA(Pro) + 19 Ser-tRNA(Ser) + 22 Thr-tRNA(Thr) + 21 Asp-tRNA(Asp) + 16 s_0428 + 22 s_0748 -> 1278 H+ + 639 ADP + 1278 phosphate + 639 GDP + 14 tRNA(Val), cytoplasmic + 21 tRNA(Ile), cytoplasmic + 31 tRNA(Leu), cytoplasmic + 2 tRNA(Trp), cytoplasmic + 9 tRNA(Met), cytoplasmic + 4 tRNA(Cys), cytoplasmic + 9 tRNA(His), cytoplasmic + 12 tRNA(Tyr), cytoplasmic + 13 tRNA(Ala), cytoplasmic + 15 tRNA(Asn), cytoplasmic + 10 tRNA(Gln), cytoplasmic + 24 tRNA(Gly), cytoplasmic + 27 tRNA(Lys), cytoplasmic + 15 tRNA(Phe), cytoplasmic + 13 tRNA(Pro), cytoplasmic + 19 tRNA(Ser), cytoplasmic + 22 tRNA(Thr), cytoplasmic + 21 tRNA(Asp), cytoplasmic + KLMA 50217 peptide + 16 s_1583 + 22 s_1591  (cytoplasm)

15356. r_KLMA_50226_peptide_translation
   423 ATP + 846 H2O + 423 GTP + 18 Val-tRNA(Val) + 13 Ile-tRNA(Ile) + 22 Leu-tRNA(Leu) + 2 Trp-tRNA(Trp) + 4 Met-tRNA(Met) + Cys-tRNA(Cys) + 2 His-tRNA(His) + 8 Tyr-tRNA(Tyr) + 8 Ala-tRNA(Ala) + 8 Asn-tRNA(Asn) + 9 Gln-tRNA(Gln) + 14 Gly-tRNA(Gly) + 15 Lys-tRNA(Lys) + 11 Phe-tRNA(Phe) + 9 Pro-tRNA(Pro) + 17 Ser-tRNA(Ser) + 9 Thr-tRNA(Thr) + 17 Asp-tRNA(Asp) + 11 s_0428 + 13 s_0748 -> 846 H+ + 423 ADP + 846 phosphate + 423 GDP + 18 tRNA(Val), cytoplasmic + 13 tRNA(Ile), cytoplasmic + 22 tRNA(Leu), cytoplasmic + 2 tRNA(Trp), cytoplasmic + 4 tRNA(Met), cytoplasmic + tRNA(Cys), cytoplasmic + 2 tRNA(His), cytoplasmic + 8 tRNA(Tyr), cytoplasmic + 8 tRNA(Ala), cytoplasmic + 8 tRNA(Asn), cytoplasmic + 9 tRNA(Gln), cytoplasmic + 14 tRNA(Gly), cytoplasmic + 15 tRNA(Lys), cytoplasmic + 11 tRNA(Phe), cytoplasmic + 9 tRNA(Pro), cytoplasmic + 17 tRNA(Ser), cytoplasmic + 9 tRNA(Thr), cytoplasmic + 17 tRNA(Asp), cytoplasmic + KLMA 50226 peptide + 11 s_1583 + 13 s_1591  (cytoplasm)

15357. r_KLMA_50229_peptide_translation
   421 ATP + 842 H2O + 421 GTP + 12 Val-tRNA(Val) + 24 Ile-tRNA(Ile) + 18 Leu-tRNA(Leu) + 8 Met-tRNA(Met) + 3 Cys-tRNA(Cys) + 6 His-tRNA(His) + 11 Tyr-tRNA(Tyr) + 11 Ala-tRNA(Ala) + 11 Asn-tRNA(Asn) + 6 Gln-tRNA(Gln) + 10 Gly-tRNA(Gly) + 15 Lys-tRNA(Lys) + 4 Phe-tRNA(Phe) + 8 Pro-tRNA(Pro) + 19 Ser-tRNA(Ser) + 4 Thr-tRNA(Thr) + 13 Asp-tRNA(Asp) + 7 s_0428 + 20 s_0748 -> 842 H+ + 421 ADP + 842 phosphate + 421 GDP + 12 tRNA(Val), cytoplasmic + 24 tRNA(Ile), cytoplasmic + 18 tRNA(Leu), cytoplasmic + 8 tRNA(Met), cytoplasmic + 3 tRNA(Cys), cytoplasmic + 6 tRNA(His), cytoplasmic + 11 tRNA(Tyr), cytoplasmic + 11 tRNA(Ala), cytoplasmic + 11 tRNA(Asn), cytoplasmic + 6 tRNA(Gln), cytoplasmic + 10 tRNA(Gly), cytoplasmic + 15 tRNA(Lys), cytoplasmic + 4 tRNA(Phe), cytoplasmic + 8 tRNA(Pro), cytoplasmic + 19 tRNA(Ser), cytoplasmic + 4 tRNA(Thr), cytoplasmic + 13 tRNA(Asp), cytoplasmic + KLMA 50229 peptide + 7 s_1583 + 20 s_1591  (cytoplasm)

15358. r_KLMA_50231_peptide_translation
   789 ATP + 1578 H2O + 789 GTP + 27 Val-tRNA(Val) + 20 Ile-tRNA(Ile) + 41 Leu-tRNA(Leu) + 3 Trp-tRNA(Trp) + 10 Met-tRNA(Met) + 2 Cys-tRNA(Cys) + 9 His-tRNA(His) + 14 Tyr-tRNA(Tyr) + 33 Ala-tRNA(Ala) + 16 Asn-tRNA(Asn) + 20 Gln-tRNA(Gln) + 31 Gly-tRNA(Gly) + 27 Lys-tRNA(Lys) + 14 Phe-tRNA(Phe) + 17 Pro-tRNA(Pro) + 27 Ser-tRNA(Ser) + 25 Thr-tRNA(Thr) + 20 Asp-tRNA(Asp) + 16 s_0428 + 22 s_0748 -> 1578 H+ + 789 ADP + 1578 phosphate + 789 GDP + 27 tRNA(Val), cytoplasmic + 20 tRNA(Ile), cytoplasmic + 41 tRNA(Leu), cytoplasmic + 3 tRNA(Trp), cytoplasmic + 10 tRNA(Met), cytoplasmic + 2 tRNA(Cys), cytoplasmic + 9 tRNA(His), cytoplasmic + 14 tRNA(Tyr), cytoplasmic + 33 tRNA(Ala), cytoplasmic + 16 tRNA(Asn), cytoplasmic + 20 tRNA(Gln), cytoplasmic + 31 tRNA(Gly), cytoplasmic + 27 tRNA(Lys), cytoplasmic + 14 tRNA(Phe), cytoplasmic + 17 tRNA(Pro), cytoplasmic + 27 tRNA(Ser), cytoplasmic + 25 tRNA(Thr), cytoplasmic + 20 tRNA(Asp), cytoplasmic + KLMA 50231 peptide + 16 s_1583 + 22 s_1591  (cytoplasm)

15359. r_KLMA_50232_peptide_translation
   1169 ATP + 2338 H2O + 1169 GTP + 46 Val-tRNA(Val) + 50 Ile-tRNA(Ile) + 63 Leu-tRNA(Leu) + 11 Trp-tRNA(Trp) + 12 Met-tRNA(Met) + 14 Cys-tRNA(Cys) + 8 His-tRNA(His) + 24 Tyr-tRNA(Tyr) + 43 Ala-tRNA(Ala) + 20 Asn-tRNA(Asn) + 14 Gln-tRNA(Gln) + 46 Gly-tRNA(Gly) + 27 Lys-tRNA(Lys) + 38 Phe-tRNA(Phe) + 20 Pro-tRNA(Pro) + 58 Ser-tRNA(Ser) + 24 Thr-tRNA(Thr) + 20 Asp-tRNA(Asp) + 23 s_0428 + 23 s_0748 -> 2338 H+ + 1169 ADP + 2338 phosphate + 1169 GDP + 46 tRNA(Val), cytoplasmic + 50 tRNA(Ile), cytoplasmic + 63 tRNA(Leu), cytoplasmic + 11 tRNA(Trp), cytoplasmic + 12 tRNA(Met), cytoplasmic + 14 tRNA(Cys), cytoplasmic + 8 tRNA(His), cytoplasmic + 24 tRNA(Tyr), cytoplasmic + 43 tRNA(Ala), cytoplasmic + 20 tRNA(Asn), cytoplasmic + 14 tRNA(Gln), cytoplasmic + 46 tRNA(Gly), cytoplasmic + 27 tRNA(Lys), cytoplasmic + 38 tRNA(Phe), cytoplasmic + 20 tRNA(Pro), cytoplasmic + 58 tRNA(Ser), cytoplasmic + 24 tRNA(Thr), cytoplasmic + 20 tRNA(Asp), cytoplasmic + KLMA 50232 peptide + 23 s_1583 + 23 s_1591  (cytoplasm)

15360. r_KLMA_50233_peptide_translation
   1347 ATP + 2694 H2O + 1347 GTP + 51 Val-tRNA(Val) + 53 Ile-tRNA(Ile) + 71 Leu-tRNA(Leu) + 11 Trp-tRNA(Trp) + 22 Met-tRNA(Met) + 3 Cys-tRNA(Cys) + 12 His-tRNA(His) + 27 Tyr-tRNA(Tyr) + 49 Ala-tRNA(Ala) + 23 Asn-tRNA(Asn) + 16 Gln-tRNA(Gln) + 46 Gly-tRNA(Gly) + 29 Lys-tRNA(Lys) + 26 Phe-tRNA(Phe) + 33 Pro-tRNA(Pro) + 57 Ser-tRNA(Ser) + 47 Thr-tRNA(Thr) + 22 Asp-tRNA(Asp) + 33 s_0428 + 42 s_0748 -> 2694 H+ + 1347 ADP + 2694 phosphate + 1347 GDP + 51 tRNA(Val), cytoplasmic + 53 tRNA(Ile), cytoplasmic + 71 tRNA(Leu), cytoplasmic + 11 tRNA(Trp), cytoplasmic + 22 tRNA(Met), cytoplasmic + 3 tRNA(Cys), cytoplasmic + 12 tRNA(His), cytoplasmic + 27 tRNA(Tyr), cytoplasmic + 49 tRNA(Ala), cytoplasmic + 23 tRNA(Asn), cytoplasmic + 16 tRNA(Gln), cytoplasmic + 46 tRNA(Gly), cytoplasmic + 29 tRNA(Lys), cytoplasmic + 26 tRNA(Phe), cytoplasmic + 33 tRNA(Pro), cytoplasmic + 57 tRNA(Ser), cytoplasmic + 47 tRNA(Thr), cytoplasmic + 22 tRNA(Asp), cytoplasmic + KLMA 50233 peptide + 33 s_1583 + 42 s_1591  (cytoplasm)

15361. r_KLMA_50235_peptide_translation
   1359 ATP + 2718 H2O + 1359 GTP + 42 Val-tRNA(Val) + 49 Ile-tRNA(Ile) + 70 Leu-tRNA(Leu) + 13 Trp-tRNA(Trp) + 11 Met-tRNA(Met) + 9 Cys-tRNA(Cys) + 17 His-tRNA(His) + 32 Tyr-tRNA(Tyr) + 44 Ala-tRNA(Ala) + 36 Asn-tRNA(Asn) + 20 Gln-tRNA(Gln) + 35 Gly-tRNA(Gly) + 49 Lys-tRNA(Lys) + 38 Phe-tRNA(Phe) + 30 Pro-tRNA(Pro) + 40 Ser-tRNA(Ser) + 40 Thr-tRNA(Thr) + 32 Asp-tRNA(Asp) + 29 s_0428 + 43 s_0748 -> 2718 H+ + 1359 ADP + 2718 phosphate + 1359 GDP + 42 tRNA(Val), cytoplasmic + 49 tRNA(Ile), cytoplasmic + 70 tRNA(Leu), cytoplasmic + 13 tRNA(Trp), cytoplasmic + 11 tRNA(Met), cytoplasmic + 9 tRNA(Cys), cytoplasmic + 17 tRNA(His), cytoplasmic + 32 tRNA(Tyr), cytoplasmic + 44 tRNA(Ala), cytoplasmic + 36 tRNA(Asn), cytoplasmic + 20 tRNA(Gln), cytoplasmic + 35 tRNA(Gly), cytoplasmic + 49 tRNA(Lys), cytoplasmic + 38 tRNA(Phe), cytoplasmic + 30 tRNA(Pro), cytoplasmic + 40 tRNA(Ser), cytoplasmic + 40 tRNA(Thr), cytoplasmic + 32 tRNA(Asp), cytoplasmic + KLMA 50235 peptide + 29 s_1583 + 43 s_1591  (cytoplasm)

15362. r_KLMA_50241_peptide_translation
   453 ATP + 906 H2O + 453 GTP + 12 Val-tRNA(Val) + 11 Ile-tRNA(Ile) + 14 Leu-tRNA(Leu) + 7 Trp-tRNA(Trp) + 3 Met-tRNA(Met) + 2 Cys-tRNA(Cys) + 3 His-tRNA(His) + 4 Tyr-tRNA(Tyr) + 13 Ala-tRNA(Ala) + 8 Asn-tRNA(Asn) + 8 Gln-tRNA(Gln) + 9 Gly-tRNA(Gly) + 18 Lys-tRNA(Lys) + 15 Phe-tRNA(Phe) + 12 Pro-tRNA(Pro) + 21 Ser-tRNA(Ser) + 11 Thr-tRNA(Thr) + 14 Asp-tRNA(Asp) + 18 s_0428 + 23 s_0748 -> 906 H+ + 453 ADP + 906 phosphate + 453 GDP + 12 tRNA(Val), cytoplasmic + 11 tRNA(Ile), cytoplasmic + 14 tRNA(Leu), cytoplasmic + 7 tRNA(Trp), cytoplasmic + 3 tRNA(Met), cytoplasmic + 2 tRNA(Cys), cytoplasmic + 3 tRNA(His), cytoplasmic + 4 tRNA(Tyr), cytoplasmic + 13 tRNA(Ala), cytoplasmic + 8 tRNA(Asn), cytoplasmic + 8 tRNA(Gln), cytoplasmic + 9 tRNA(Gly), cytoplasmic + 18 tRNA(Lys), cytoplasmic + 15 tRNA(Phe), cytoplasmic + 12 tRNA(Pro), cytoplasmic + 21 tRNA(Ser), cytoplasmic + 11 tRNA(Thr), cytoplasmic + 14 tRNA(Asp), cytoplasmic + KLMA 50241 peptide + 18 s_1583 + 23 s_1591  (cytoplasm)

15363. r_KLMA_50250_peptide_translation
   1845 ATP + 3690 H2O + 1845 GTP + 66 Val-tRNA(Val) + 83 Ile-tRNA(Ile) + 106 Leu-tRNA(Leu) + 15 Trp-tRNA(Trp) + 22 Met-tRNA(Met) + 4 Cys-tRNA(Cys) + 25 His-tRNA(His) + 46 Tyr-tRNA(Tyr) + 50 Ala-tRNA(Ala) + 49 Asn-tRNA(Asn) + 28 Gln-tRNA(Gln) + 46 Gly-tRNA(Gly) + 46 Lys-tRNA(Lys) + 73 Phe-tRNA(Phe) + 33 Pro-tRNA(Pro) + 64 Ser-tRNA(Ser) + 49 Thr-tRNA(Thr) + 43 Asp-tRNA(Asp) + 29 s_0428 + 45 s_0748 -> 3690 H+ + 1845 ADP + 3690 phosphate + 1845 GDP + 66 tRNA(Val), cytoplasmic + 83 tRNA(Ile), cytoplasmic + 106 tRNA(Leu), cytoplasmic + 15 tRNA(Trp), cytoplasmic + 22 tRNA(Met), cytoplasmic + 4 tRNA(Cys), cytoplasmic + 25 tRNA(His), cytoplasmic + 46 tRNA(Tyr), cytoplasmic + 50 tRNA(Ala), cytoplasmic + 49 tRNA(Asn), cytoplasmic + 28 tRNA(Gln), cytoplasmic + 46 tRNA(Gly), cytoplasmic + 46 tRNA(Lys), cytoplasmic + 73 tRNA(Phe), cytoplasmic + 33 tRNA(Pro), cytoplasmic + 64 tRNA(Ser), cytoplasmic + 49 tRNA(Thr), cytoplasmic + 43 tRNA(Asp), cytoplasmic + KLMA 50250 peptide + 29 s_1583 + 45 s_1591  (cytoplasm)

15364. r_KLMA_50258_peptide_translation
   915 ATP + 1830 H2O + 915 GTP + 36 Val-tRNA(Val) + 35 Ile-tRNA(Ile) + 34 Leu-tRNA(Leu) + 8 Trp-tRNA(Trp) + 13 Met-tRNA(Met) + 5 Cys-tRNA(Cys) + 9 His-tRNA(His) + 22 Tyr-tRNA(Tyr) + 25 Ala-tRNA(Ala) + 19 Asn-tRNA(Asn) + 19 Gln-tRNA(Gln) + 22 Gly-tRNA(Gly) + 31 Lys-tRNA(Lys) + 12 Phe-tRNA(Phe) + 19 Pro-tRNA(Pro) + 30 Ser-tRNA(Ser) + 23 Thr-tRNA(Thr) + 26 Asp-tRNA(Asp) + 30 s_0428 + 39 s_0748 -> 1830 H+ + 915 ADP + 1830 phosphate + 915 GDP + 36 tRNA(Val), cytoplasmic + 35 tRNA(Ile), cytoplasmic + 34 tRNA(Leu), cytoplasmic + 8 tRNA(Trp), cytoplasmic + 13 tRNA(Met), cytoplasmic + 5 tRNA(Cys), cytoplasmic + 9 tRNA(His), cytoplasmic + 22 tRNA(Tyr), cytoplasmic + 25 tRNA(Ala), cytoplasmic + 19 tRNA(Asn), cytoplasmic + 19 tRNA(Gln), cytoplasmic + 22 tRNA(Gly), cytoplasmic + 31 tRNA(Lys), cytoplasmic + 12 tRNA(Phe), cytoplasmic + 19 tRNA(Pro), cytoplasmic + 30 tRNA(Ser), cytoplasmic + 23 tRNA(Thr), cytoplasmic + 26 tRNA(Asp), cytoplasmic + KLMA 50258 peptide + 30 s_1583 + 39 s_1591  (cytoplasm)

15365. r_KLMA_50260_peptide_translation
   693 ATP + 1386 H2O + 693 GTP + 17 Val-tRNA(Val) + 11 Ile-tRNA(Ile) + 29 Leu-tRNA(Leu) + 8 Trp-tRNA(Trp) + 9 Met-tRNA(Met) + 2 Cys-tRNA(Cys) + 8 His-tRNA(His) + 14 Tyr-tRNA(Tyr) + 35 Ala-tRNA(Ala) + 29 Asn-tRNA(Asn) + 12 Gln-tRNA(Gln) + 27 Gly-tRNA(Gly) + 30 Lys-tRNA(Lys) + 18 Phe-tRNA(Phe) + 14 Pro-tRNA(Pro) + 14 Ser-tRNA(Ser) + 16 Thr-tRNA(Thr) + 18 Asp-tRNA(Asp) + 11 s_0428 + 24 s_0748 -> 1386 H+ + 693 ADP + 1386 phosphate + 693 GDP + 17 tRNA(Val), cytoplasmic + 11 tRNA(Ile), cytoplasmic + 29 tRNA(Leu), cytoplasmic + 8 tRNA(Trp), cytoplasmic + 9 tRNA(Met), cytoplasmic + 2 tRNA(Cys), cytoplasmic + 8 tRNA(His), cytoplasmic + 14 tRNA(Tyr), cytoplasmic + 35 tRNA(Ala), cytoplasmic + 29 tRNA(Asn), cytoplasmic + 12 tRNA(Gln), cytoplasmic + 27 tRNA(Gly), cytoplasmic + 30 tRNA(Lys), cytoplasmic + 18 tRNA(Phe), cytoplasmic + 14 tRNA(Pro), cytoplasmic + 14 tRNA(Ser), cytoplasmic + 16 tRNA(Thr), cytoplasmic + 18 tRNA(Asp), cytoplasmic + KLMA 50260 peptide + 11 s_1583 + 24 s_1591  (cytoplasm)

15366. r_KLMA_50267_peptide_translation
   763 ATP + 1526 H2O + 763 GTP + 25 Val-tRNA(Val) + 46 Ile-tRNA(Ile) + 44 Leu-tRNA(Leu) + 7 Trp-tRNA(Trp) + 13 Met-tRNA(Met) + 6 Cys-tRNA(Cys) + 9 His-tRNA(His) + 16 Tyr-tRNA(Tyr) + 16 Ala-tRNA(Ala) + 13 Asn-tRNA(Asn) + 11 Gln-tRNA(Gln) + 19 Gly-tRNA(Gly) + 20 Lys-tRNA(Lys) + 25 Phe-tRNA(Phe) + 18 Pro-tRNA(Pro) + 35 Ser-tRNA(Ser) + 21 Thr-tRNA(Thr) + 10 Asp-tRNA(Asp) + 17 s_0428 + 10 s_0748 -> 1526 H+ + 763 ADP + 1526 phosphate + 763 GDP + 25 tRNA(Val), cytoplasmic + 46 tRNA(Ile), cytoplasmic + 44 tRNA(Leu), cytoplasmic + 7 tRNA(Trp), cytoplasmic + 13 tRNA(Met), cytoplasmic + 6 tRNA(Cys), cytoplasmic + 9 tRNA(His), cytoplasmic + 16 tRNA(Tyr), cytoplasmic + 16 tRNA(Ala), cytoplasmic + 13 tRNA(Asn), cytoplasmic + 11 tRNA(Gln), cytoplasmic + 19 tRNA(Gly), cytoplasmic + 20 tRNA(Lys), cytoplasmic + 25 tRNA(Phe), cytoplasmic + 18 tRNA(Pro), cytoplasmic + 35 tRNA(Ser), cytoplasmic + 21 tRNA(Thr), cytoplasmic + 10 tRNA(Asp), cytoplasmic + KLMA 50267 peptide + 17 s_1583 + 10 s_1591  (cytoplasm)

15367. r_KLMA_50269_peptide_translation
   867 ATP + 1734 H2O + 867 GTP + 29 Val-tRNA(Val) + 22 Ile-tRNA(Ile) + 30 Leu-tRNA(Leu) + 3 Trp-tRNA(Trp) + 10 Met-tRNA(Met) + 7 Cys-tRNA(Cys) + 8 His-tRNA(His) + 13 Tyr-tRNA(Tyr) + 25 Ala-tRNA(Ala) + 8 Asn-tRNA(Asn) + 17 Gln-tRNA(Gln) + 26 Gly-tRNA(Gly) + 49 Lys-tRNA(Lys) + 35 Phe-tRNA(Phe) + 21 Pro-tRNA(Pro) + 26 Ser-tRNA(Ser) + 23 Thr-tRNA(Thr) + 40 Asp-tRNA(Asp) + 14 s_0428 + 27 s_0748 -> 1734 H+ + 867 ADP + 1734 phosphate + 867 GDP + 29 tRNA(Val), cytoplasmic + 22 tRNA(Ile), cytoplasmic + 30 tRNA(Leu), cytoplasmic + 3 tRNA(Trp), cytoplasmic + 10 tRNA(Met), cytoplasmic + 7 tRNA(Cys), cytoplasmic + 8 tRNA(His), cytoplasmic + 13 tRNA(Tyr), cytoplasmic + 25 tRNA(Ala), cytoplasmic + 8 tRNA(Asn), cytoplasmic + 17 tRNA(Gln), cytoplasmic + 26 tRNA(Gly), cytoplasmic + 49 tRNA(Lys), cytoplasmic + 35 tRNA(Phe), cytoplasmic + 21 tRNA(Pro), cytoplasmic + 26 tRNA(Ser), cytoplasmic + 23 tRNA(Thr), cytoplasmic + 40 tRNA(Asp), cytoplasmic + KLMA 50269 peptide + 14 s_1583 + 27 s_1591  (cytoplasm)

15368. r_KLMA_50270_peptide_translation
   423 ATP + 846 H2O + 423 GTP + 15 Val-tRNA(Val) + 15 Ile-tRNA(Ile) + 16 Leu-tRNA(Leu) + Trp-tRNA(Trp) + 8 Met-tRNA(Met) + 7 Cys-tRNA(Cys) + 8 His-tRNA(His) + 6 Tyr-tRNA(Tyr) + 17 Ala-tRNA(Ala) + 9 Asn-tRNA(Asn) + 4 Gln-tRNA(Gln) + 13 Gly-tRNA(Gly) + 12 Lys-tRNA(Lys) + 5 Phe-tRNA(Phe) + 8 Pro-tRNA(Pro) + 11 Ser-tRNA(Ser) + 13 Thr-tRNA(Thr) + 19 Asp-tRNA(Asp) + 10 s_0428 + 14 s_0748 -> 846 H+ + 423 ADP + 846 phosphate + 423 GDP + 15 tRNA(Val), cytoplasmic + 15 tRNA(Ile), cytoplasmic + 16 tRNA(Leu), cytoplasmic + tRNA(Trp), cytoplasmic + 8 tRNA(Met), cytoplasmic + 7 tRNA(Cys), cytoplasmic + 8 tRNA(His), cytoplasmic + 6 tRNA(Tyr), cytoplasmic + 17 tRNA(Ala), cytoplasmic + 9 tRNA(Asn), cytoplasmic + 4 tRNA(Gln), cytoplasmic + 13 tRNA(Gly), cytoplasmic + 12 tRNA(Lys), cytoplasmic + 5 tRNA(Phe), cytoplasmic + 8 tRNA(Pro), cytoplasmic + 11 tRNA(Ser), cytoplasmic + 13 tRNA(Thr), cytoplasmic + 19 tRNA(Asp), cytoplasmic + KLMA 50270 peptide + 10 s_1583 + 14 s_1591  (cytoplasm)

15369. r_KLMA_50271_peptide_translation
   691 ATP + 1382 H2O + 691 GTP + 22 Val-tRNA(Val) + 22 Ile-tRNA(Ile) + 46 Leu-tRNA(Leu) + 7 Trp-tRNA(Trp) + 8 Met-tRNA(Met) + 4 Cys-tRNA(Cys) + 10 His-tRNA(His) + 25 Tyr-tRNA(Tyr) + 32 Ala-tRNA(Ala) + 9 Asn-tRNA(Asn) + 13 Gln-tRNA(Gln) + 19 Gly-tRNA(Gly) + 25 Lys-tRNA(Lys) + 23 Phe-tRNA(Phe) + 12 Pro-tRNA(Pro) + 21 Ser-tRNA(Ser) + 18 Thr-tRNA(Thr) + 5 Asp-tRNA(Asp) + 9 s_0428 + 15 s_0748 -> 1382 H+ + 691 ADP + 1382 phosphate + 691 GDP + 22 tRNA(Val), cytoplasmic + 22 tRNA(Ile), cytoplasmic + 46 tRNA(Leu), cytoplasmic + 7 tRNA(Trp), cytoplasmic + 8 tRNA(Met), cytoplasmic + 4 tRNA(Cys), cytoplasmic + 10 tRNA(His), cytoplasmic + 25 tRNA(Tyr), cytoplasmic + 32 tRNA(Ala), cytoplasmic + 9 tRNA(Asn), cytoplasmic + 13 tRNA(Gln), cytoplasmic + 19 tRNA(Gly), cytoplasmic + 25 tRNA(Lys), cytoplasmic + 23 tRNA(Phe), cytoplasmic + 12 tRNA(Pro), cytoplasmic + 21 tRNA(Ser), cytoplasmic + 18 tRNA(Thr), cytoplasmic + 5 tRNA(Asp), cytoplasmic + KLMA 50271 peptide + 9 s_1583 + 15 s_1591  (cytoplasm)

15370. r_KLMA_50274_peptide_translation
   1297 ATP + 2594 H2O + 1297 GTP + 51 Val-tRNA(Val) + 58 Ile-tRNA(Ile) + 51 Leu-tRNA(Leu) + 12 Met-tRNA(Met) + Cys-tRNA(Cys) + 9 His-tRNA(His) + 13 Tyr-tRNA(Tyr) + 50 Ala-tRNA(Ala) + 39 Asn-tRNA(Asn) + 18 Gln-tRNA(Gln) + 43 Gly-tRNA(Gly) + 55 Lys-tRNA(Lys) + 20 Phe-tRNA(Phe) + 21 Pro-tRNA(Pro) + 39 Ser-tRNA(Ser) + 41 Thr-tRNA(Thr) + 51 Asp-tRNA(Asp) + 30 s_0428 + 46 s_0748 -> 2594 H+ + 1297 ADP + 2594 phosphate + 1297 GDP + 51 tRNA(Val), cytoplasmic + 58 tRNA(Ile), cytoplasmic + 51 tRNA(Leu), cytoplasmic + 12 tRNA(Met), cytoplasmic + tRNA(Cys), cytoplasmic + 9 tRNA(His), cytoplasmic + 13 tRNA(Tyr), cytoplasmic + 50 tRNA(Ala), cytoplasmic + 39 tRNA(Asn), cytoplasmic + 18 tRNA(Gln), cytoplasmic + 43 tRNA(Gly), cytoplasmic + 55 tRNA(Lys), cytoplasmic + 20 tRNA(Phe), cytoplasmic + 21 tRNA(Pro), cytoplasmic + 39 tRNA(Ser), cytoplasmic + 41 tRNA(Thr), cytoplasmic + 51 tRNA(Asp), cytoplasmic + KLMA 50274 peptide + 30 s_1583 + 46 s_1591  (cytoplasm)

15371. r_KLMA_50278_peptide_translation
   1225 ATP + 2450 H2O + 1225 GTP + 41 Val-tRNA(Val) + 46 Ile-tRNA(Ile) + 50 Leu-tRNA(Leu) + 23 Trp-tRNA(Trp) + 17 Met-tRNA(Met) + 13 Cys-tRNA(Cys) + 6 His-tRNA(His) + 37 Tyr-tRNA(Tyr) + 37 Ala-tRNA(Ala) + 22 Asn-tRNA(Asn) + 14 Gln-tRNA(Gln) + 35 Gly-tRNA(Gly) + 35 Lys-tRNA(Lys) + 46 Phe-tRNA(Phe) + 25 Pro-tRNA(Pro) + 53 Ser-tRNA(Ser) + 34 Thr-tRNA(Thr) + 23 Asp-tRNA(Asp) + 25 s_0428 + 30 s_0748 -> 2450 H+ + 1225 ADP + 2450 phosphate + 1225 GDP + 41 tRNA(Val), cytoplasmic + 46 tRNA(Ile), cytoplasmic + 50 tRNA(Leu), cytoplasmic + 23 tRNA(Trp), cytoplasmic + 17 tRNA(Met), cytoplasmic + 13 tRNA(Cys), cytoplasmic + 6 tRNA(His), cytoplasmic + 37 tRNA(Tyr), cytoplasmic + 37 tRNA(Ala), cytoplasmic + 22 tRNA(Asn), cytoplasmic + 14 tRNA(Gln), cytoplasmic + 35 tRNA(Gly), cytoplasmic + 35 tRNA(Lys), cytoplasmic + 46 tRNA(Phe), cytoplasmic + 25 tRNA(Pro), cytoplasmic + 53 tRNA(Ser), cytoplasmic + 34 tRNA(Thr), cytoplasmic + 23 tRNA(Asp), cytoplasmic + KLMA 50278 peptide + 25 s_1583 + 30 s_1591  (cytoplasm)

15372. r_KLMA_50283_peptide_translation
   2701 ATP + 5402 H2O + 2701 GTP + 99 Val-tRNA(Val) + 71 Ile-tRNA(Ile) + 127 Leu-tRNA(Leu) + 17 Trp-tRNA(Trp) + 36 Met-tRNA(Met) + 19 Cys-tRNA(Cys) + 26 His-tRNA(His) + 27 Tyr-tRNA(Tyr) + 112 Ala-tRNA(Ala) + 59 Asn-tRNA(Asn) + 55 Gln-tRNA(Gln) + 104 Gly-tRNA(Gly) + 73 Lys-tRNA(Lys) + 59 Phe-tRNA(Phe) + 67 Pro-tRNA(Pro) + 110 Ser-tRNA(Ser) + 71 Thr-tRNA(Thr) + 75 Asp-tRNA(Asp) + 53 s_0428 + 90 s_0748 -> 5402 H+ + 2701 ADP + 5402 phosphate + 2701 GDP + 99 tRNA(Val), cytoplasmic + 71 tRNA(Ile), cytoplasmic + 127 tRNA(Leu), cytoplasmic + 17 tRNA(Trp), cytoplasmic + 36 tRNA(Met), cytoplasmic + 19 tRNA(Cys), cytoplasmic + 26 tRNA(His), cytoplasmic + 27 tRNA(Tyr), cytoplasmic + 112 tRNA(Ala), cytoplasmic + 59 tRNA(Asn), cytoplasmic + 55 tRNA(Gln), cytoplasmic + 104 tRNA(Gly), cytoplasmic + 73 tRNA(Lys), cytoplasmic + 59 tRNA(Phe), cytoplasmic + 67 tRNA(Pro), cytoplasmic + 110 tRNA(Ser), cytoplasmic + 71 tRNA(Thr), cytoplasmic + 75 tRNA(Asp), cytoplasmic + KLMA 50283 peptide + 53 s_1583 + 90 s_1591  (cytoplasm)

15373. r_KLMA_50284_peptide_translation
   637 ATP + 1274 H2O + 637 GTP + 17 Val-tRNA(Val) + 15 Ile-tRNA(Ile) + 31 Leu-tRNA(Leu) + 11 Trp-tRNA(Trp) + 13 Met-tRNA(Met) + 6 Cys-tRNA(Cys) + 18 His-tRNA(His) + 19 Tyr-tRNA(Tyr) + 25 Ala-tRNA(Ala) + 9 Asn-tRNA(Asn) + 13 Gln-tRNA(Gln) + 16 Gly-tRNA(Gly) + 17 Lys-tRNA(Lys) + 28 Phe-tRNA(Phe) + 15 Pro-tRNA(Pro) + 18 Ser-tRNA(Ser) + 14 Thr-tRNA(Thr) + 8 Asp-tRNA(Asp) + 9 s_0428 + 16 s_0748 -> 1274 H+ + 637 ADP + 1274 phosphate + 637 GDP + 17 tRNA(Val), cytoplasmic + 15 tRNA(Ile), cytoplasmic + 31 tRNA(Leu), cytoplasmic + 11 tRNA(Trp), cytoplasmic + 13 tRNA(Met), cytoplasmic + 6 tRNA(Cys), cytoplasmic + 18 tRNA(His), cytoplasmic + 19 tRNA(Tyr), cytoplasmic + 25 tRNA(Ala), cytoplasmic + 9 tRNA(Asn), cytoplasmic + 13 tRNA(Gln), cytoplasmic + 16 tRNA(Gly), cytoplasmic + 17 tRNA(Lys), cytoplasmic + 28 tRNA(Phe), cytoplasmic + 15 tRNA(Pro), cytoplasmic + 18 tRNA(Ser), cytoplasmic + 14 tRNA(Thr), cytoplasmic + 8 tRNA(Asp), cytoplasmic + KLMA 50284 peptide + 9 s_1583 + 16 s_1591  (cytoplasm)

15374. r_KLMA_50290_peptide_translation
   2879 ATP + 5758 H2O + 2879 GTP + 89 Val-tRNA(Val) + 103 Ile-tRNA(Ile) + 141 Leu-tRNA(Leu) + 17 Trp-tRNA(Trp) + 27 Met-tRNA(Met) + 20 Cys-tRNA(Cys) + 26 His-tRNA(His) + 55 Tyr-tRNA(Tyr) + 78 Ala-tRNA(Ala) + 77 Asn-tRNA(Asn) + 42 Gln-tRNA(Gln) + 70 Gly-tRNA(Gly) + 81 Lys-tRNA(Lys) + 83 Phe-tRNA(Phe) + 64 Pro-tRNA(Pro) + 160 Ser-tRNA(Ser) + 74 Thr-tRNA(Thr) + 76 Asp-tRNA(Asp) + 65 s_0428 + 91 s_0748 -> 5758 H+ + 2879 ADP + 5758 phosphate + 2879 GDP + 89 tRNA(Val), cytoplasmic + 103 tRNA(Ile), cytoplasmic + 141 tRNA(Leu), cytoplasmic + 17 tRNA(Trp), cytoplasmic + 27 tRNA(Met), cytoplasmic + 20 tRNA(Cys), cytoplasmic + 26 tRNA(His), cytoplasmic + 55 tRNA(Tyr), cytoplasmic + 78 tRNA(Ala), cytoplasmic + 77 tRNA(Asn), cytoplasmic + 42 tRNA(Gln), cytoplasmic + 70 tRNA(Gly), cytoplasmic + 81 tRNA(Lys), cytoplasmic + 83 tRNA(Phe), cytoplasmic + 64 tRNA(Pro), cytoplasmic + 160 tRNA(Ser), cytoplasmic + 74 tRNA(Thr), cytoplasmic + 76 tRNA(Asp), cytoplasmic + KLMA 50290 peptide + 65 s_1583 + 91 s_1591  (cytoplasm)

15375. r_KLMA_50295_peptide_translation
   3295 ATP + 6590 H2O + 3295 GTP + 58 Val-tRNA(Val) + 83 Ile-tRNA(Ile) + 154 Leu-tRNA(Leu) + 11 Trp-tRNA(Trp) + 43 Met-tRNA(Met) + 8 Cys-tRNA(Cys) + 31 His-tRNA(His) + 45 Tyr-tRNA(Tyr) + 155 Ala-tRNA(Ala) + 98 Asn-tRNA(Asn) + 111 Gln-tRNA(Gln) + 77 Gly-tRNA(Gly) + 113 Lys-tRNA(Lys) + 50 Phe-tRNA(Phe) + 98 Pro-tRNA(Pro) + 107 Ser-tRNA(Ser) + 104 Thr-tRNA(Thr) + 95 Asp-tRNA(Asp) + 88 s_0428 + 118 s_0748 -> 6590 H+ + 3295 ADP + 6590 phosphate + 3295 GDP + 58 tRNA(Val), cytoplasmic + 83 tRNA(Ile), cytoplasmic + 154 tRNA(Leu), cytoplasmic + 11 tRNA(Trp), cytoplasmic + 43 tRNA(Met), cytoplasmic + 8 tRNA(Cys), cytoplasmic + 31 tRNA(His), cytoplasmic + 45 tRNA(Tyr), cytoplasmic + 155 tRNA(Ala), cytoplasmic + 98 tRNA(Asn), cytoplasmic + 111 tRNA(Gln), cytoplasmic + 77 tRNA(Gly), cytoplasmic + 113 tRNA(Lys), cytoplasmic + 50 tRNA(Phe), cytoplasmic + 98 tRNA(Pro), cytoplasmic + 107 tRNA(Ser), cytoplasmic + 104 tRNA(Thr), cytoplasmic + 95 tRNA(Asp), cytoplasmic + KLMA 50295 peptide + 88 s_1583 + 118 s_1591  (cytoplasm)

15376. r_KLMA_50296_peptide_translation
   539 ATP + 1078 H2O + 539 GTP + 20 Val-tRNA(Val) + 25 Ile-tRNA(Ile) + 21 Leu-tRNA(Leu) + 3 Met-tRNA(Met) + Cys-tRNA(Cys) + 2 His-tRNA(His) + 12 Tyr-tRNA(Tyr) + 33 Ala-tRNA(Ala) + 14 Asn-tRNA(Asn) + 8 Gln-tRNA(Gln) + 20 Gly-tRNA(Gly) + 21 Lys-tRNA(Lys) + 7 Phe-tRNA(Phe) + 9 Pro-tRNA(Pro) + 11 Ser-tRNA(Ser) + 17 Thr-tRNA(Thr) + 16 Asp-tRNA(Asp) + 12 s_0428 + 17 s_0748 -> 1078 H+ + 539 ADP + 1078 phosphate + 539 GDP + 20 tRNA(Val), cytoplasmic + 25 tRNA(Ile), cytoplasmic + 21 tRNA(Leu), cytoplasmic + 3 tRNA(Met), cytoplasmic + tRNA(Cys), cytoplasmic + 2 tRNA(His), cytoplasmic + 12 tRNA(Tyr), cytoplasmic + 33 tRNA(Ala), cytoplasmic + 14 tRNA(Asn), cytoplasmic + 8 tRNA(Gln), cytoplasmic + 20 tRNA(Gly), cytoplasmic + 21 tRNA(Lys), cytoplasmic + 7 tRNA(Phe), cytoplasmic + 9 tRNA(Pro), cytoplasmic + 11 tRNA(Ser), cytoplasmic + 17 tRNA(Thr), cytoplasmic + 16 tRNA(Asp), cytoplasmic + KLMA 50296 peptide + 12 s_1583 + 17 s_1591  (cytoplasm)

15377. r_KLMA_50297_peptide_translation
   1153 ATP + 2306 H2O + 1153 GTP + 48 Val-tRNA(Val) + 38 Ile-tRNA(Ile) + 50 Leu-tRNA(Leu) + Trp-tRNA(Trp) + 14 Met-tRNA(Met) + 6 Cys-tRNA(Cys) + 15 His-tRNA(His) + 21 Tyr-tRNA(Tyr) + 45 Ala-tRNA(Ala) + 26 Asn-tRNA(Asn) + 16 Gln-tRNA(Gln) + 42 Gly-tRNA(Gly) + 31 Lys-tRNA(Lys) + 25 Phe-tRNA(Phe) + 24 Pro-tRNA(Pro) + 49 Ser-tRNA(Ser) + 29 Thr-tRNA(Thr) + 33 Asp-tRNA(Asp) + 30 s_0428 + 33 s_0748 -> 2306 H+ + 1153 ADP + 2306 phosphate + 1153 GDP + 48 tRNA(Val), cytoplasmic + 38 tRNA(Ile), cytoplasmic + 50 tRNA(Leu), cytoplasmic + tRNA(Trp), cytoplasmic + 14 tRNA(Met), cytoplasmic + 6 tRNA(Cys), cytoplasmic + 15 tRNA(His), cytoplasmic + 21 tRNA(Tyr), cytoplasmic + 45 tRNA(Ala), cytoplasmic + 26 tRNA(Asn), cytoplasmic + 16 tRNA(Gln), cytoplasmic + 42 tRNA(Gly), cytoplasmic + 31 tRNA(Lys), cytoplasmic + 25 tRNA(Phe), cytoplasmic + 24 tRNA(Pro), cytoplasmic + 49 tRNA(Ser), cytoplasmic + 29 tRNA(Thr), cytoplasmic + 33 tRNA(Asp), cytoplasmic + KLMA 50297 peptide + 30 s_1583 + 33 s_1591  (cytoplasm)

15378. r_KLMA_50301_peptide_translation
   1187 ATP + 2374 H2O + 1187 GTP + 42 Val-tRNA(Val) + 36 Ile-tRNA(Ile) + 48 Leu-tRNA(Leu) + 5 Trp-tRNA(Trp) + 12 Met-tRNA(Met) + 11 Cys-tRNA(Cys) + 16 His-tRNA(His) + 11 Tyr-tRNA(Tyr) + 41 Ala-tRNA(Ala) + 37 Asn-tRNA(Asn) + 18 Gln-tRNA(Gln) + 49 Gly-tRNA(Gly) + 40 Lys-tRNA(Lys) + 26 Phe-tRNA(Phe) + 23 Pro-tRNA(Pro) + 47 Ser-tRNA(Ser) + 36 Thr-tRNA(Thr) + 36 Asp-tRNA(Asp) + 23 s_0428 + 36 s_0748 -> 2374 H+ + 1187 ADP + 2374 phosphate + 1187 GDP + 42 tRNA(Val), cytoplasmic + 36 tRNA(Ile), cytoplasmic + 48 tRNA(Leu), cytoplasmic + 5 tRNA(Trp), cytoplasmic + 12 tRNA(Met), cytoplasmic + 11 tRNA(Cys), cytoplasmic + 16 tRNA(His), cytoplasmic + 11 tRNA(Tyr), cytoplasmic + 41 tRNA(Ala), cytoplasmic + 37 tRNA(Asn), cytoplasmic + 18 tRNA(Gln), cytoplasmic + 49 tRNA(Gly), cytoplasmic + 40 tRNA(Lys), cytoplasmic + 26 tRNA(Phe), cytoplasmic + 23 tRNA(Pro), cytoplasmic + 47 tRNA(Ser), cytoplasmic + 36 tRNA(Thr), cytoplasmic + 36 tRNA(Asp), cytoplasmic + KLMA 50301 peptide + 23 s_1583 + 36 s_1591  (cytoplasm)

15379. r_KLMA_50304_peptide_translation
   4281 ATP + 8562 H2O + 4281 GTP + 150 Val-tRNA(Val) + 136 Ile-tRNA(Ile) + 200 Leu-tRNA(Leu) + 25 Trp-tRNA(Trp) + 47 Met-tRNA(Met) + 36 Cys-tRNA(Cys) + 46 His-tRNA(His) + 61 Tyr-tRNA(Tyr) + 152 Ala-tRNA(Ala) + 93 Asn-tRNA(Asn) + 65 Gln-tRNA(Gln) + 170 Gly-tRNA(Gly) + 152 Lys-tRNA(Lys) + 77 Phe-tRNA(Phe) + 92 Pro-tRNA(Pro) + 150 Ser-tRNA(Ser) + 107 Thr-tRNA(Thr) + 140 Asp-tRNA(Asp) + 103 s_0428 + 138 s_0748 -> 8562 H+ + 4281 ADP + 8562 phosphate + 4281 GDP + 150 tRNA(Val), cytoplasmic + 136 tRNA(Ile), cytoplasmic + 200 tRNA(Leu), cytoplasmic + 25 tRNA(Trp), cytoplasmic + 47 tRNA(Met), cytoplasmic + 36 tRNA(Cys), cytoplasmic + 46 tRNA(His), cytoplasmic + 61 tRNA(Tyr), cytoplasmic + 152 tRNA(Ala), cytoplasmic + 93 tRNA(Asn), cytoplasmic + 65 tRNA(Gln), cytoplasmic + 170 tRNA(Gly), cytoplasmic + 152 tRNA(Lys), cytoplasmic + 77 tRNA(Phe), cytoplasmic + 92 tRNA(Pro), cytoplasmic + 150 tRNA(Ser), cytoplasmic + 107 tRNA(Thr), cytoplasmic + 140 tRNA(Asp), cytoplasmic + KLMA 50304 peptide + 103 s_1583 + 138 s_1591  (cytoplasm)

15380. r_KLMA_50315_peptide_translation
   771 ATP + 1542 H2O + 771 GTP + 44 Val-tRNA(Val) + 16 Ile-tRNA(Ile) + 24 Leu-tRNA(Leu) + 3 Trp-tRNA(Trp) + 7 Met-tRNA(Met) + 13 Cys-tRNA(Cys) + 11 His-tRNA(His) + 6 Tyr-tRNA(Tyr) + 34 Ala-tRNA(Ala) + 9 Asn-tRNA(Asn) + 11 Gln-tRNA(Gln) + 44 Gly-tRNA(Gly) + 29 Lys-tRNA(Lys) + 16 Phe-tRNA(Phe) + 12 Pro-tRNA(Pro) + 21 Ser-tRNA(Ser) + 31 Thr-tRNA(Thr) + 24 Asp-tRNA(Asp) + 10 s_0428 + 20 s_0748 -> 1542 H+ + 771 ADP + 1542 phosphate + 771 GDP + 44 tRNA(Val), cytoplasmic + 16 tRNA(Ile), cytoplasmic + 24 tRNA(Leu), cytoplasmic + 3 tRNA(Trp), cytoplasmic + 7 tRNA(Met), cytoplasmic + 13 tRNA(Cys), cytoplasmic + 11 tRNA(His), cytoplasmic + 6 tRNA(Tyr), cytoplasmic + 34 tRNA(Ala), cytoplasmic + 9 tRNA(Asn), cytoplasmic + 11 tRNA(Gln), cytoplasmic + 44 tRNA(Gly), cytoplasmic + 29 tRNA(Lys), cytoplasmic + 16 tRNA(Phe), cytoplasmic + 12 tRNA(Pro), cytoplasmic + 21 tRNA(Ser), cytoplasmic + 31 tRNA(Thr), cytoplasmic + 24 tRNA(Asp), cytoplasmic + KLMA 50315 peptide + 10 s_1583 + 20 s_1591  (cytoplasm)

15381. r_KLMA_50317_peptide_translation
   427 ATP + 854 H2O + 427 GTP + 14 Val-tRNA(Val) + 12 Ile-tRNA(Ile) + 19 Leu-tRNA(Leu) + 3 Trp-tRNA(Trp) + 4 Met-tRNA(Met) + 5 Cys-tRNA(Cys) + 4 His-tRNA(His) + 8 Tyr-tRNA(Tyr) + 10 Ala-tRNA(Ala) + 7 Asn-tRNA(Asn) + 8 Gln-tRNA(Gln) + 13 Gly-tRNA(Gly) + 11 Lys-tRNA(Lys) + 3 Phe-tRNA(Phe) + 4 Pro-tRNA(Pro) + 11 Ser-tRNA(Ser) + 6 Thr-tRNA(Thr) + 27 Asp-tRNA(Asp) + 13 s_0428 + 31 s_0748 -> 854 H+ + 427 ADP + 854 phosphate + 427 GDP + 14 tRNA(Val), cytoplasmic + 12 tRNA(Ile), cytoplasmic + 19 tRNA(Leu), cytoplasmic + 3 tRNA(Trp), cytoplasmic + 4 tRNA(Met), cytoplasmic + 5 tRNA(Cys), cytoplasmic + 4 tRNA(His), cytoplasmic + 8 tRNA(Tyr), cytoplasmic + 10 tRNA(Ala), cytoplasmic + 7 tRNA(Asn), cytoplasmic + 8 tRNA(Gln), cytoplasmic + 13 tRNA(Gly), cytoplasmic + 11 tRNA(Lys), cytoplasmic + 3 tRNA(Phe), cytoplasmic + 4 tRNA(Pro), cytoplasmic + 11 tRNA(Ser), cytoplasmic + 6 tRNA(Thr), cytoplasmic + 27 tRNA(Asp), cytoplasmic + KLMA 50317 peptide + 13 s_1583 + 31 s_1591  (cytoplasm)

15382. r_KLMA_50327_peptide_translation
   1199 ATP + 2398 H2O + 1199 GTP + 49 Val-tRNA(Val) + 41 Ile-tRNA(Ile) + 64 Leu-tRNA(Leu) + 14 Trp-tRNA(Trp) + 14 Met-tRNA(Met) + 14 Cys-tRNA(Cys) + 12 His-tRNA(His) + 25 Tyr-tRNA(Tyr) + 40 Ala-tRNA(Ala) + 28 Asn-tRNA(Asn) + 15 Gln-tRNA(Gln) + 46 Gly-tRNA(Gly) + 31 Lys-tRNA(Lys) + 44 Phe-tRNA(Phe) + 20 Pro-tRNA(Pro) + 48 Ser-tRNA(Ser) + 30 Thr-tRNA(Thr) + 25 Asp-tRNA(Asp) + 14 s_0428 + 25 s_0748 -> 2398 H+ + 1199 ADP + 2398 phosphate + 1199 GDP + 49 tRNA(Val), cytoplasmic + 41 tRNA(Ile), cytoplasmic + 64 tRNA(Leu), cytoplasmic + 14 tRNA(Trp), cytoplasmic + 14 tRNA(Met), cytoplasmic + 14 tRNA(Cys), cytoplasmic + 12 tRNA(His), cytoplasmic + 25 tRNA(Tyr), cytoplasmic + 40 tRNA(Ala), cytoplasmic + 28 tRNA(Asn), cytoplasmic + 15 tRNA(Gln), cytoplasmic + 46 tRNA(Gly), cytoplasmic + 31 tRNA(Lys), cytoplasmic + 44 tRNA(Phe), cytoplasmic + 20 tRNA(Pro), cytoplasmic + 48 tRNA(Ser), cytoplasmic + 30 tRNA(Thr), cytoplasmic + 25 tRNA(Asp), cytoplasmic + KLMA 50327 peptide + 14 s_1583 + 25 s_1591  (cytoplasm)

15383. r_KLMA_50328_peptide_translation
   1159 ATP + 2318 H2O + 1159 GTP + 36 Val-tRNA(Val) + 40 Ile-tRNA(Ile) + 54 Leu-tRNA(Leu) + 7 Trp-tRNA(Trp) + 13 Met-tRNA(Met) + 4 Cys-tRNA(Cys) + 12 His-tRNA(His) + 26 Tyr-tRNA(Tyr) + 40 Ala-tRNA(Ala) + 26 Asn-tRNA(Asn) + 19 Gln-tRNA(Gln) + 41 Gly-tRNA(Gly) + 39 Lys-tRNA(Lys) + 22 Phe-tRNA(Phe) + 33 Pro-tRNA(Pro) + 41 Ser-tRNA(Ser) + 35 Thr-tRNA(Thr) + 36 Asp-tRNA(Asp) + 17 s_0428 + 38 s_0748 -> 2318 H+ + 1159 ADP + 2318 phosphate + 1159 GDP + 36 tRNA(Val), cytoplasmic + 40 tRNA(Ile), cytoplasmic + 54 tRNA(Leu), cytoplasmic + 7 tRNA(Trp), cytoplasmic + 13 tRNA(Met), cytoplasmic + 4 tRNA(Cys), cytoplasmic + 12 tRNA(His), cytoplasmic + 26 tRNA(Tyr), cytoplasmic + 40 tRNA(Ala), cytoplasmic + 26 tRNA(Asn), cytoplasmic + 19 tRNA(Gln), cytoplasmic + 41 tRNA(Gly), cytoplasmic + 39 tRNA(Lys), cytoplasmic + 22 tRNA(Phe), cytoplasmic + 33 tRNA(Pro), cytoplasmic + 41 tRNA(Ser), cytoplasmic + 35 tRNA(Thr), cytoplasmic + 36 tRNA(Asp), cytoplasmic + KLMA 50328 peptide + 17 s_1583 + 38 s_1591  (cytoplasm)

15384. r_KLMA_50332_peptide_translation
   1185 ATP + 2370 H2O + 1185 GTP + 46 Val-tRNA(Val) + 29 Ile-tRNA(Ile) + 55 Leu-tRNA(Leu) + 24 Trp-tRNA(Trp) + 14 Met-tRNA(Met) + 7 Cys-tRNA(Cys) + 8 His-tRNA(His) + 32 Tyr-tRNA(Tyr) + 39 Ala-tRNA(Ala) + 32 Asn-tRNA(Asn) + 16 Gln-tRNA(Gln) + 37 Gly-tRNA(Gly) + 40 Lys-tRNA(Lys) + 37 Phe-tRNA(Phe) + 15 Pro-tRNA(Pro) + 39 Ser-tRNA(Ser) + 33 Thr-tRNA(Thr) + 32 Asp-tRNA(Asp) + 26 s_0428 + 31 s_0748 -> 2370 H+ + 1185 ADP + 2370 phosphate + 1185 GDP + 46 tRNA(Val), cytoplasmic + 29 tRNA(Ile), cytoplasmic + 55 tRNA(Leu), cytoplasmic + 24 tRNA(Trp), cytoplasmic + 14 tRNA(Met), cytoplasmic + 7 tRNA(Cys), cytoplasmic + 8 tRNA(His), cytoplasmic + 32 tRNA(Tyr), cytoplasmic + 39 tRNA(Ala), cytoplasmic + 32 tRNA(Asn), cytoplasmic + 16 tRNA(Gln), cytoplasmic + 37 tRNA(Gly), cytoplasmic + 40 tRNA(Lys), cytoplasmic + 37 tRNA(Phe), cytoplasmic + 15 tRNA(Pro), cytoplasmic + 39 tRNA(Ser), cytoplasmic + 33 tRNA(Thr), cytoplasmic + 32 tRNA(Asp), cytoplasmic + KLMA 50332 peptide + 26 s_1583 + 31 s_1591  (cytoplasm)

15385. r_KLMA_50333_peptide_translation
   2063 ATP + 4126 H2O + 2063 GTP + 67 Val-tRNA(Val) + 61 Ile-tRNA(Ile) + 115 Leu-tRNA(Leu) + 6 Trp-tRNA(Trp) + 22 Met-tRNA(Met) + 16 Cys-tRNA(Cys) + 28 His-tRNA(His) + 36 Tyr-tRNA(Tyr) + 74 Ala-tRNA(Ala) + 45 Asn-tRNA(Asn) + 44 Gln-tRNA(Gln) + 75 Gly-tRNA(Gly) + 57 Lys-tRNA(Lys) + 34 Phe-tRNA(Phe) + 61 Pro-tRNA(Pro) + 78 Ser-tRNA(Ser) + 59 Thr-tRNA(Thr) + 56 Asp-tRNA(Asp) + 43 s_0428 + 54 s_0748 -> 4126 H+ + 2063 ADP + 4126 phosphate + 2063 GDP + 67 tRNA(Val), cytoplasmic + 61 tRNA(Ile), cytoplasmic + 115 tRNA(Leu), cytoplasmic + 6 tRNA(Trp), cytoplasmic + 22 tRNA(Met), cytoplasmic + 16 tRNA(Cys), cytoplasmic + 28 tRNA(His), cytoplasmic + 36 tRNA(Tyr), cytoplasmic + 74 tRNA(Ala), cytoplasmic + 45 tRNA(Asn), cytoplasmic + 44 tRNA(Gln), cytoplasmic + 75 tRNA(Gly), cytoplasmic + 57 tRNA(Lys), cytoplasmic + 34 tRNA(Phe), cytoplasmic + 61 tRNA(Pro), cytoplasmic + 78 tRNA(Ser), cytoplasmic + 59 tRNA(Thr), cytoplasmic + 56 tRNA(Asp), cytoplasmic + KLMA 50333 peptide + 43 s_1583 + 54 s_1591  (cytoplasm)